Cardiolipin Biosynthesis CL(8:0/i-12:0/14:0/21:0) (PW379835)

Organism: Homo sapiens
Category: Metabolic

Summary
Cardiolipin (CL) is an important component of the inner mitochondrial membrane where it constitutes about 20% of the total lipid composition. It is essential for the optimal function of numerous enzymes that are involved in mitochondrial energy metabolism (Wikipedia). Cardiolipin biosynthesis occurs mainly in the mitochondria, but there also exists an alternative synthesis route for CDP-diacylglycerol that takes place in the endoplasmic reticulum. This second route may supplement this pathway. All membrane-localized enzymes are coloured dark green in the image. First, dihydroxyacetone phosphate (or glycerone phosphate) from glycolysis is used by the cytosolic enzyme glycerol-3-phosphate dehydrogenase [NAD(+)] to synthesize sn-glycerol 3-phosphate. Second, the mitochondrial outer membrane enzyme glycerol-3-phosphate acyltransferase esterifies an acyl-group to the sn-1 position of sn-glycerol 3-phosphate to form 1-acyl-sn-glycerol 3-phosphate (lysophosphatidic acid or LPA). Third, the enzyme 1-acyl-sn-glycerol-3-phosphate acyltransferase converts LPA into phosphatidic acid (PA or 1,2-diacyl-sn-glycerol 3-phosphate) by esterifying an acyl-group to the sn-2 position of the glycerol backbone. PA is then transferred to the inner mitochondrial membrane to continue cardiolipin synthesis. Fourth, magnesium-dependent phosphatidate cytidylyltransferase catalyzes the conversion of PA into CDP-diacylglycerol. Fifth, CDP-diacylglycerol--glycerol-3-phosphate 3-phosphatidyltransferase synthesizes phosphatidylglycerophosphate (PGP). Sixth, phosphatidylglycerophosphatase and protein-tyrosine phosphatase dephosphorylates PGP to form phosphatidylglycerol (PG). Last, cardiolipin synthase catalyzes the synthesis of cardiolipin by transferring a phosphatidyl group from a second CDP-diacylglycerol to PG. It requires a divalent metal cation cofactor.

Proteins
Glycerol-3-phosphate dehydrogenase [NAD(+)], cytoplasmic (GPD1, P21695); 1-Acyl-sn-glycerol-3-phosphate acyltransferase epsilon (AGPAT5, Q9NUQ2); Phosphatidate cytidylyltransferase 2 (CDS2, O95674); CDP-diacylglycerol--glycerol-3-phosphate 3-phosphatidyltransferase, mitochondrial (PGS1, Q32NB8); Phosphatidylglycerophosphatase and protein-tyrosine phosphatase 1 (PTPMT1, Q8WUK0); Cardiolipin synthase (CRLS1, Q9UJA2); Glycerol-3-phosphate acyltransferase

Genes in the diagram
GPAM

Metabolites
Coenzyme A; Cytidine monophosphate; Cytidine triphosphate; Dihydroxyacetone phosphate; Glycerol 3-phosphate; Hydrogen Ion; Isododecanoyl-CoA; LysoPA(8:0/0:0); NAD; NADH; Octanoyl-CoA; PA(8:0/i-12:0); PG(16:0/16:0); Phosphate; Pyrophosphate; Water

Reactions among these elements
1. Dihydroxyacetone phosphate + NADH => Glycerol 3-phosphate + NAD; enzyme: Glycerol-3-phosphate dehydrogenase [NAD(+)], cytoplasmic (GPD1)
2. Octanoyl-CoA + Glycerol 3-phosphate => Coenzyme A + LysoPA(8:0/0:0); enzyme: Glycerol-3-phosphate acyltransferase (GPAM)
3. LysoPA(8:0/0:0) + Isododecanoyl-CoA => Coenzyme A + PA(8:0/i-12:0); enzyme: 1-Acyl-sn-glycerol-3-phosphate acyltransferase epsilon

References
PMID 16678169, PMID 21173190, PMID 22409430, PMID 16460752